Reactions with no subsystem in Sphingopyxis alaskensis (strain DSM 13593 / LMG 18877 / RB2256) (part 1 of 5)
Subsystem of Path2Models BMID000000141512, a genome-scale metabolic model of Sphingopyxis alaskensis (strain DSM 13593 / LMG 18877 / RB2256). It holds 679 reactions and 474 genes.

1. R05062, EC 1.1.2.8, 1.1.99.8
   prop-2-ynal + pyrroloquinoline quinol(3-) ⇌ prop-2-yn-1-ol + pyrroloquinoline quinone  (intracellular)
   Genes: Sala_0379

2. methanol:hydrogen-peroxide oxidoreductase, EC 1.11.1.21, 1.11.1.6, 1.11.1.7
   2 H2O + formaldehyde ⇌ methanol + hydrogen peroxide  (intracellular)
   Genes: Sala_2146

3. MNXR62209_i, EC 3.1.1.1
   H2O + methyl (-)-jasmonate ⇌ H(+) + methanol + jasmonate  (intracellular)
   Genes: MetaCyc_GHHY_1860_MONOMER

4. MNXR24752_i, EC 3.1.1.1
   H(+) + methanol + salicylate ⇌ methyl salicylate + H2O  (intracellular)
   Genes: MetaCyc_GHHY_1860_MONOMER

5. MNXR21513_i, EC 3.1.1.85
   H(+) + a pimelyl-[acp] + methanol ⇌ a pimelyl-[acp] methyl ester + H2O  (intracellular)

6. MNXR21512_i, EC 1.3.1.10
   H(+) + an enoylpimelyl-[acp] methyl ester + NADPH ⇌ a pimelyl-[acp] methyl ester + NADP(+)  (intracellular)

7. Hg:NADP+ oxidoreductase, EC 1.16.1.1
   H(+) + mercury(0) + NADP(+) ⇌ Hg(2+) + NADPH  (intracellular)
   Genes: MetaCyc_GHHY_2546_MONOMER or MetaCyc_GHHY_2717_MONOMER

8. MNXR20754_i, EC 4.99.1.2
   H(+) + phenylmercury acetate ⇌ Hg(2+) + benzene + acetate  (intracellular)

9. citrate oxaloacetate-lyase (forming acetate from the pro-S carboxymethyl group of citrate), EC 4.1.3.6
   citrate ⇌ acetate + oxaloacetate  (intracellular)
   Genes: Sala_1535 or Sala_2214 or Sala_0829

10. O3-acetyl-L-serine:thiosulfate 2-amino-2-carboxyethyltransferase (reducing, L-cysteine-forming), EC 2.5.1.47, 2.5.1.49, 4.2.99.8
   H(+) + thioredoxin + trioxidosulfanidosulfate(1-) + O-acetyl-L-serine zwitterion ⇌ thioredoxin disulfide + acetate + L-cysteine zwitterion + HSO(3)(-)  (intracellular)
   Genes: Sala_1045 or Sala_1893

11. MNXR20224_i, EC 6.2.1.22
   acetate + ATP + a [citrate-lyase] (thiol form) ⇌ diphosphate(3-) + AMP + a [citrate-lyase] (acetyl form)  (intracellular)

12. MNXR19391_i, EC 2.3.1.49
   S-acetylphosphopantotheine(2-) + a [citrate-lyase] (thiol form) ⇌ D-pantetheine 4'-phosphate + a [citrate-lyase] (acetyl form)  (intracellular)

13. MNXR20227_i, EC 3.1.2.16
   6 H2O + a [citrate-lyase] (acetyl form) ⇌ 6 acetate + a [citrate-lyase] (thiol form)  (intracellular)

14. MNXR20229_i, EC 2.8.3.10
   citrate + a [citrate-lyase] (acetyl form) ⇌ a [citrate-lyase] (citryl form) + acetate  (intracellular)

15. MNXR20228_i, EC 4.1.3.34
   oxaloacetate + a [citrate-lyase] (acetyl form) ⇌ a [citrate-lyase] (citryl form)  (intracellular)
   Genes: MetaCyc_GHHY_1552_MONOMER

16. O3-Acetyl-L-serine acetate-lyase (adding hydrogen sulfide), EC 2.5.1.47
   2 H(+) + acetate + L-selenocysteine zwitterion ⇌ H(+) + O-acetyl-L-serine zwitterion + hydrogen selenide  (intracellular)
   Genes: MetaCyc_GHHY_1050_MONOMER or MetaCyc_GHHY_1922_MONOMER

17. MNXR62703_i
   H(+) + NADPH + glutathioselenol(1-) ⇌ NADP(+) + glutathione + hydrogen selenide  (intracellular)

18. MNXR23659_i, EC 2.3.2.2
   hypoglycin A + glutathione ⇌ hypoglycin B + L-cysteinylglycine  (intracellular)
   Genes: MetaCyc_GHHY_682_MONOMER or MetaCyc_GHHY_2012_MONOMER

19. S-(2-Hydroxyacyl)glutathione hydrolase, EC 3.1.2.6
   H2O + S-(2-hydroxyacyl)glutathione ⇌ glutathione + 2-hydroxy carboxylate  (intracellular)
   Genes: MetaCyc_GHHY_685_MONOMER

20. MNXR20655_i, EC 1.8.4.-
   2 glutathione + an oxidized glutaredoxin ⇌ glutathione disulfide(2-) + a reduced glutaredoxin  (intracellular)

21. MNXR24028_i, EC 1.20.4.1
   H2O + arsenite(1-) + an oxidized glutaredoxin ⇌ a reduced glutaredoxin + arsenate(2-)  (intracellular)
   Genes: MetaCyc_GHHY_1852_MONOMER or MetaCyc_GHHY_2439_MONOMER or MetaCyc_GHHY_2573_MONOMER

22. MNXR62674_i, EC 1.8.4.9
   3 H(+) + selenous acid + AMP + glutathione disulfide(2-) ⇌ 2 H(+) + adenosine 5'-phosphoselenate + 2 glutathione  (intracellular)

23. MNXR62701_i
   H(+) + NADPH + selenodiglutathione(2-) ⇌ H(+) + NADP(+) + glutathione + glutathioselenol(1-)  (intracellular)

24. MNXR63158_i, EC 2.5.1.18
   glutathione + 4-hydroxynon-2-enal ⇌ 4-hydroxy-2-nonenal-glutathione conjugate  (intracellular)
   Genes: MetaCyc_GHHY_1107_MONOMER

25. MNXR20437_i, EC 2.5.1.18
   glutathione + RX ⇌ HX + a glutathione-toxin conjugate  (intracellular)
   Genes: MetaCyc_GHHY_1107_MONOMER

26. MNXR61974_i, EC 2.5.1.18
   H(+) + 2,4-dinitrophenyl-S-glutathione + Cl(-) ⇌ 1-chloro-2,4-dinitrobenzene + glutathione  (intracellular)
   Genes: MetaCyc_GHHY_1107_MONOMER

27. MNXR24381_i, EC 1.3.1.-
   a (1'-hydroxy-3',5'-dioxo-2'-(3''-oxobutanoyl)cyclohexyl)-3,5-dioxohexanethioate-[PKS-acp] + NADPH ⇌ a (1',5'-dihydroxy-3'-oxo-2'-(3''-oxobutanoyl)cyclohexyl)-3,5-dioxohexanethioate-[PKS-acp] + NADP(+)  (intracellular)
   Genes: MetaCyc_GHHY_964_MONOMER or MetaCyc_GHHY_1377_MONOMER or MetaCyc_GHHY_1685_MONOMER

28. reduced-riboflavin:NADP+ oxidoreductase, EC 1.5.1.30, 1.5.1.41
   2 H(+) + riboflavin + NADPH ⇌ H(+) + reduced riboflavin + NADP(+)  (intracellular)
   Genes: MetaCyc_GHHY_509_MONOMER or MetaCyc_GHHY_1682_MONOMER or MetaCyc_GHHY_2441_MONOMER or MetaCyc_GHHY_2571_MONOMER

29. RXN-14050
   1-pyrroline-3-hydroxy-5-carboxylate + NADP(+) + 2 H2O ⇌ NADPH + H(+) + 4-hydroxy-L-glutamate: C5H8NO5  (intracellular)
   Genes: MetaCyc_GHHY_2813_MONOMER

30. MNXR62894_i, EC 1.1.1.36
   H(+) + 3-oxo-fatty acyl-CoA(4-) + NADPH ⇌ NADP(+) + a (3R)-3-hydroxyacyl-CoA  (intracellular)
   Genes: MetaCyc_GHHY_2288_MONOMER

31. MNXR20609_i, EC 5.1.2.3
   a (3R)-3-hydroxyacyl-CoA ⇌ a (3S)-3-hydroxyacyl-CoA  (intracellular)
   Genes: MetaCyc_GHHY_3111_MONOMER

32. MNXR61444_i, EC 1.1.1.211, 1.1.1.35
   H(+) + NADH(2-) + 3-oxo-fatty acyl-CoA(4-) ⇌ a (3S)-3-hydroxyacyl-CoA + NAD(+)  (intracellular)
   Genes: MetaCyc_GHHY_3111_MONOMER

33. MNXR20333_i, EC 4.2.1.17, 4.2.1.74
   H2O + a trans-2-enoyl-CoA ⇌ a (3S)-3-hydroxyacyl-CoA  (intracellular)
   Genes: MetaCyc_GHHY_297_MONOMER or MetaCyc_GHHY_858_MONOMER or MetaCyc_GHHY_859_MONOMER or MetaCyc_GHHY_882_MONOMER or MetaCyc_GHHY_915_MONOMER or MetaCyc_GHHY_1501_MONOMER or MetaCyc_GHHY_1657_MONOMER or MetaCyc_GHHY_1834_MONOMER or MetaCyc_GHHY_3097_MONOMER or MetaCyc_GHHY_3098_MONOMER or MetaCyc_GHHY_223_MONOMER or MetaCyc_GHHY_583_MONOMER or MetaCyc_GHHY_737_MONOMER or MetaCyc_GHHY_947_MONOMER

34. 2-Propyn-1-al:NAD+ oxidoreductase, EC 1.2.1.3
   H2O + prop-2-ynal + NAD(+) ⇌ 2 H(+) + NADH(2-) + propynoate  (intracellular)
   Genes: Sala_0154 or Sala_0871 or Sala_1810 or Sala_2454

35. pyruvate:NAD+ 2-oxidoreductase (CoA-acetylating), EC 1.2.1.-, 1.2.1.51, 1.2.4.1, 1.8.1.4, 2.3.1.12
   CoA + pyruvate + NAD(+) ⇌ NADH(2-) + CO(2) + acetyl-CoA(4-)  (intracellular)
   Genes: Sala_0121 or Sala_0525 or Sala_0526 or Sala_1235 or Sala_1237 or Sala_2225 or MetaCyc_GHHY_2258_MONOMER

36. Acetyl-CoA:carbon-dioxide ligase (ADP-forming), EC 6.4.1.2
   acetyl-CoA(4-) + Carboxybiotin-carboxyl-carrier protein ⇌ malonyl-CoA(5-) + Holo-[carboxylase]  (intracellular)
   Genes: Sala_1062 or Sala_1438 or Sala_1439 or Sala_1796

37. biotin-carboxyl-carrier-protein:carbon-dioxide ligase (ADP-forming), EC 6.3.4.14
   ATP + bicarbonate + Holo-[carboxylase] ⇌ Carboxybiotin-carboxyl-carrier protein + ADP + phosphate  (intracellular)
   Genes: Sala_1439 or Sala_1062 or Sala_1438 or Sala_1796

38. MNXR22346_i, EC 3.1.2.-
   H2O + 3-[(3aS,4S,5R,7aS)-5-hydroxy-7a-methyl-1-oxo-octahydro-1H-inden-4-yl]-3-oxopropanoyl-CoA ⇌ H(+) + 3-[(3aS,4S,5R,7aS)-5-hydroxy-7a-methyl-1-oxo-octahydro-1H-indene-4-carboxylate + acetyl-CoA(4-)  (intracellular)

39. MNXR63950_i, EC 2.3.1.16, 2.3.1.n11
   CoA + 3-oxo-5,6-dehydrosuberyl-CoA ⇌ acetyl-CoA(4-) + 2,3-dehydroadipyl-CoA  (intracellular)
   Genes: MetaCyc_GHHY_2938_MONOMER

40. MNXR63951_i, EC 4.2.1.17
   H2O + 2,3-dehydroadipyl-CoA ⇌ 3-hydroxyadipyl-CoA  (intracellular)
   Genes: MetaCyc_GHHY_297_MONOMER or MetaCyc_GHHY_858_MONOMER or MetaCyc_GHHY_859_MONOMER or MetaCyc_GHHY_882_MONOMER or MetaCyc_GHHY_915_MONOMER or MetaCyc_GHHY_1501_MONOMER or MetaCyc_GHHY_1657_MONOMER or MetaCyc_GHHY_1834_MONOMER or MetaCyc_GHHY_3097_MONOMER or MetaCyc_GHHY_3098_MONOMER or MetaCyc_GHHY_223_MONOMER or MetaCyc_GHHY_583_MONOMER or MetaCyc_GHHY_737_MONOMER or MetaCyc_GHHY_947_MONOMER

41. MNXR55229_i
   3 H(+) + acetyl-CoA(4-) + 3-hydroxyadipyl-CoA ⇌ CoA + 2-[(1R,6S)-1,6-dihydroxycyclohexa-2,4-dien-1-yl]acetyl-coA + 2 H2O  (intracellular)
   Genes: MetaCyc_GHHY_297_MONOMER or MetaCyc_GHHY_858_MONOMER or MetaCyc_GHHY_859_MONOMER or MetaCyc_GHHY_882_MONOMER or MetaCyc_GHHY_915_MONOMER or MetaCyc_GHHY_1501_MONOMER or MetaCyc_GHHY_1657_MONOMER or MetaCyc_GHHY_1834_MONOMER or MetaCyc_GHHY_3097_MONOMER or MetaCyc_GHHY_3098_MONOMER

42. MNXR63213_i, EC 2.3.1.174
   CoA + 3-oxoadipyl-CoA(5-) ⇌ acetyl-CoA(4-) + succinyl-CoA  (intracellular)
   Genes: MetaCyc_GHHY_2938_MONOMER

43. MNXR61630_i, EC 2.8.3.5
   3-oxo monocarboxylic acid + succinyl-CoA ⇌ 3-oxo-fatty acyl-CoA(4-) + succinate(2-)  (intracellular)
   Genes: MetaCyc_GHHY_2154_MONOMER or MetaCyc_GHHY_2155_MONOMER

44. MNXR61995_i, EC 2.3.1.16
   CoA + 3-oxo-fatty acyl-CoA(4-) ⇌ acetyl-CoA(4-) + a 2,3,4-saturated fatty acyl CoA  (intracellular)
   Genes: MetaCyc_GHHY_111_MONOMER or MetaCyc_GHHY_1010_MONOMER or MetaCyc_GHHY_2195_MONOMER

45. MNXR61858_i, EC 6.2.1.3
   diphosphate(3-) + AMP + a 2,3,4-saturated fatty acyl CoA ⇌ CoA + ATP + a 2,3,4-saturated fatty acid  (intracellular)
   Genes: MetaCyc_GHHY_1012_MONOMER

46. MNXR64144_i, EC 1.2.1.-
   H2O + fatty aldehyde + NAD(+) ⇌ 2 H(+) + NADH(2-) + a 2,3,4-saturated fatty acid  (intracellular)
   Genes: MetaCyc_GHHY_877_MONOMER or MetaCyc_GHHY_2488_MONOMER

47. MNXR64197_i, EC 3.1.2.2
   H2O + a 2,3,4-saturated fatty acyl CoA ⇌ H(+) + CoA + a 2,3,4-saturated fatty acid  (intracellular)
   Genes: MetaCyc_GHHY_1457_MONOMER

48. 2-Oxoglutarate dehydrogenase complex, EC 1.2.1.52, 1.2.4.2, 1.8.1.4, 2.3.1.61
   CoA + 2-oxoglutarate + NAD(+) ⇌ NADH(2-) + CO(2) + succinyl-CoA(5-)  (intracellular)
   Genes: Sala_0121 or Sala_1237 or Sala_1547 or Sala_1548 or Sala_2225 or Sala_2227 or Sala_2228

49. 3-methyl-2-oxobutanoate:[dihydrolipoyllysine-residue (2-methylpropanoyl)transferase] lipoyllysine 2-oxidoreductase (decarboxylating, acceptor-2-methylpropanoylating), EC 1.2.4.4
   H(+) + 3-methyl-2-oxobutanoate + Enzyme N6-(lipoyl)lysine ⇌ CO(2) + [Dihydrolipoyllysine-residue (2-methylpropanoyl)transferase] S-(2-methylpropanoyl)dihydrolipoyllysine  (intracellular)
   Genes: Sala_1330 or Sala_1331 or Sala_2962

50. (S)-3-Methyl-2-oxopentanoate:[dihydrolipoyllysine-residue (2-methylpropanoyl)transferase] lipoyllysine 2-oxidoreductase (decarboxylating, acceptor-2-methylpropanoylating), EC 1.2.4.4
   H(+) + (S)-3-methyl-2-oxovalerate + Enzyme N6-(lipoyl)lysine ⇌ CO(2) + [Dihydrolipoyllysine-residue (2-methylpropanoyl)transferase] S-(2-methylbutanoyl)dihydrolipoyllysine  (intracellular)
   Genes: Sala_1330 or Sala_1331 or Sala_2962

51. 4-methyl-2-oxopentanoate:[dihydrolipoyllysine-residue (2-methylpropanoyl)transferase] lipoyllysine 2-oxidoreductase (decarboxylating, acceptor-2-methylpropanoylating), EC 1.2.4.4
   H(+) + 4-methyl-2-oxopentanoate + Enzyme N6-(lipoyl)lysine ⇌ CO(2) + [Dihydrolipoyllysine-residue (2-methylpropanoyl)transferase] S-(3-methylbutanoyl)dihydrolipoyllysine  (intracellular)
   Genes: Sala_1330 or Sala_1331 or Sala_2962

52. 2-oxoglutarate:[dihydrolipoyllysine-residue succinyltransferase]-lipoyllysine 2-oxidoreductase (decarboxylating, acceptor-succinylating), EC 1.2.4.2
   2 H(+) + 2-oxoglutarate + Enzyme N6-(lipoyl)lysine ⇌ CO(2) + [Dihydrolipoyllysine-residue succinyltransferase] S-succinyldihydrolipoyllysine  (intracellular)
   Genes: Sala_0121 or Sala_1237 or Sala_1547 or Sala_1548 or Sala_2225 or Sala_2227 or Sala_2228

53. RXN-13158.c, EC 1.1.1.85
   NAD(+) + (2R,3S)-3-isopropylmalate(2-) ⇌ NADH(2-) + CO(2) + 4-methyl-2-oxopentanoate  (intracellular)
   Genes: Sala_1085 or MetaCyc_GHHY_1091_MONOMER

54. MNXR61998_i, EC 1.2.4.4
   H(+) + 4-methyl-2-oxopentanoate + an [apo BCAA dehydrogenase E2 protein] N6-lipoyl-L-lysine ⇌ a [apo BCAA dehydrogenase E2 protein] N6-S-[3-methylbutanoyl]dihydrolipoyl-L-lysine + CO(2)  (intracellular)
   Genes: MetaCyc_GHHY_1342_MONOMER

55. MNXR61463_i, EC 1.2.4.4
   H(+) + 3-methyl-2-oxobutanoate + an [apo BCAA dehydrogenase E2 protein] N6-lipoyl-L-lysine ⇌ an [apo BCAA dehydrogenase E2 protein] N6-S-[2-methylpropanoyl]dihydrolipoyl-L-lysine + CO(2)  (intracellular)
   Genes: MetaCyc_GHHY_1342_MONOMER

56. MNXR19382_i, EC 2.3.1.168
   isobutyryl-CoA + an [apo BCAA dehydrogenase E2 protein] N6-dihydrolipoyl-L-lysine ⇌ an [apo BCAA dehydrogenase E2 protein] N6-S-[2-methylpropanoyl]dihydrolipoyl-L-lysine + CoA  (intracellular)

57. MNXR62060_i, EC 1.14.11.16
   CO(2) + succinate(2-) + peptide-3-hydroxy-L-aspartate ⇌ a [protein]-L-aspartate + 2-oxoglutarate + dioxygen  (intracellular)
   Genes: MetaCyc_GHHY_3053_MONOMER

58. phytanoyl-CoA, 2-oxoglutarate:oxygen oxidoreductase (2-hydroxylating), EC 1.14.11.18
   CO(2) + succinate(2-) + 2-hydroxyphytanoyl-CoA(4-) ⇌ 2-oxoglutarate + dioxygen + phytanoyl-CoA(4-)  (intracellular)
   Genes: MetaCyc_GHHY_753_MONOMER or MetaCyc_GHHY_2561_MONOMER or MetaCyc_GHHY_2624_MONOMER

59. MNXR64142_i, EC 1.14.11.-
   CO(2) + succinate(2-) + a 2-hydroxy-3-methyl-branched 2,3,4-saturated fatty acyl-CoA ⇌ 2-oxoglutarate + dioxygen + a 3-methyl-branched 2,3,4-saturated fatty acyl-CoA  (intracellular)
   Genes: MetaCyc_GHHY_753_MONOMER or MetaCyc_GHHY_2561_MONOMER or MetaCyc_GHHY_2624_MONOMER

60. MNXR3068_i, EC 1.1.1.286, 1.1.1.41
   D-threo-isocitrate(3-) + NAD(+) ⇌ NADH(2-) + CO(2) + 2-oxoglutarate  (intracellular)
   Genes: MetaCyc_GHHY_1994_MONOMER

61. L-Lysine:2-oxoglutarate 6-aminotransferase, EC 2.6.1.36
   2-oxoglutarate + L-lysinium(1+) ⇌ allysine zwitterion + L-glutamate  (intracellular)
   Genes: MetaCyc_GHHY_1373_MONOMER

62. MNXR62712_i, EC 2.6.1.-
   H(+) + 2-oxoglutarate + an aminated amine donor ⇌ L-glutamate + a deaminated amine donor  (intracellular)

63. MNXR37110_i, EC 6.3.2.17
   ATP + an N10-formyl-tetrahydrofolate + L-glutamate ⇌ ADP + an N10-formyl-tetrahydrofolate + phosphate  (intracellular)
   Genes: MetaCyc_GHHY_1067_MONOMER

64. MNXR37935_i, EC 6.3.2.17
   a 5,10-methylene-tetrahydrofolate + ATP + L-glutamate ⇌ a 5,10-methylene-tetrahydrofolate + ADP + phosphate  (intracellular)
   Genes: MetaCyc_GHHY_1067_MONOMER

65. MNXR37108_i, EC 6.3.2.17
   a tetrahydrofolate-glutamate + ATP + L-glutamate ⇌ a tetrahydrofolate-glutamate + ADP + phosphate  (intracellular)
   Genes: MetaCyc_GHHY_1067_MONOMER

66. MNXR63614_i, EC 6.3.5.11
   2 H2O + 2 ATP + 2 L-glutamine zwitterion + cobyrinate ⇌ 3 H(+) + 2 ADP + 2 L-glutamate + 2 phosphate + cob(II)yrinic acid a,c diamide(4-)  (intracellular)
   Genes: MetaCyc_GHHY_2897_MONOMER

67. L-glutamate:ferredoxin oxidoreductase (deaminating), EC 1.4.7.1
   3 H(+) + NH4(+) + 2 reduced ferredoxin + 2-oxoglutarate ⇌ 2 oxidized ferredoxin + H2O + L-glutamate  (intracellular)
   Genes: MetaCyc_GHHY_2173_MONOMER

68. MNXR61480_i, EC 1.2.7.3
   CO(2) + 2 reduced ferredoxin + succinyl-CoA ⇌ CoA + 2 oxidized ferredoxin + 2-oxoglutarate  (intracellular)
   Genes: MetaCyc_GHHY_1564_MONOMER

69. MNXR19607_i, EC 1.2.4.2
   2 H(+) + a [2-oxoglutarate dehydrogenase E2 protein] N6-lipoyl-L-lysine + 2-oxoglutarate ⇌ a [2-oxoglutarate dehydrogenase E2 protein] N6-S-succinyldihydrolipoyl-L-lysine + CO(2)  (intracellular)
   Genes: MetaCyc_GHHY_2261_MONOMER

70. MNXR63852_i, EC 2.3.1.61
   H(+) + a [2-oxoglutarate dehydrogenase E2 protein] N6-dihydrolipoyl-L-lysine + succinyl-CoA ⇌ CoA + a [2-oxoglutarate dehydrogenase E2 protein] N6-S-succinyldihydrolipoyl-L-lysine  (intracellular)
   Genes: MetaCyc_GHHY_1242_MONOMER

71. 3-methyl-2-oxobutanoate:NAD+ oxidoreductase (CoA-mehtylpropanoylating), EC 1.2.1.25
   CoA + 3-methyl-2-oxobutanoate + NAD(+) ⇌ NADH(2-) + CO(2) + isobutyryl-CoA  (intracellular)
   Genes: MetaCyc_GHHY_1341_MONOMER

72. MNXR62641_i, EC 2.5.1.3
   2 H(+) + 2-Methyl-4-amino-5-hydroxymethylpyrimidine diphosphate + (R,Z)- 2-(2-carboxy-4-methylthiazol-5(2H)-ylidene)ethyl phosphate ⇌ diphosphate(3-) + CO(2) + thiamine(1+) monophosphate(2-)  (intracellular)
   Genes: MetaCyc_GHHY_1325_MONOMER

73. MNXR62640_i, EC 2.5.1.3
   2 H(+) + 2-Methyl-4-amino-5-hydroxymethylpyrimidine diphosphate + 2-(2-carboxy-4-methylthiazol-5-yl)ethyl phosphate ⇌ diphosphate(3-) + CO(2) + thiamine(1+) monophosphate(2-)  (intracellular)
   Genes: MetaCyc_GHHY_1325_MONOMER

74. MNXR63289_i
   H(+) + 2-acetyllactate + an oxidized electron acceptor ⇌ CO(2) + butane-2,3-dione + AH2  (intracellular)

75. succinate:acceptor oxidoreductase, EC 1.3.99.1
   AH2 + fumarate(2-) ⇌ succinate(2-) + an oxidized electron acceptor  (intracellular)
   Genes: Sala_2234 or Sala_3030 or Sala_3031 or Sala_3032 or MetaCyc_GHHY_3073_MONOMER or MetaCyc_GHHY_3074_MONOMER or MetaCyc_GHHY_2267_MONOMER

76. ammonia monooxygenase, EC 1.14.99.39
   H2O + hydroxylamine + an oxidized electron acceptor ⇌ NH4(+) + AH2 + dioxygen  (intracellular)

77. MNXR62680_i, EC 1.3.99.-
   AH2 + (2E)-3-[(3aS,4S,5R,7aS)-5-hydroxy-7a-methyl-1-oxo-octahydro-1H-inden-4-yl]prop-2-enoyl-CoA ⇌ 5-hydroxy-3-[(3aS,4S,5R,7aS)-7a-methyl-1,5-dioxo-octahydro-1H-inden-4-yl]propanoyl-CoA + an oxidized electron acceptor  (intracellular)
   Genes: MetaCyc_GHHY_881_MONOMER

78. MNXR22342_i, EC 1.1.1.145
   H(+) + NADPH + 3-[(3aS,4S,7aS)-7a-methyl-1,5-dioxo-octahydro-1H-inden-4-yl]propanoyl-CoA ⇌ 5-hydroxy-3-[(3aS,4S,5R,7aS)-7a-methyl-1,5-dioxo-octahydro-1H-inden-4-yl]propanoyl-CoA + NADP(+)  (intracellular)
   Genes: MetaCyc_GHHY_2169_MONOMER

79. MNXR62624_i, EC 1.1.1.36
   H(+) + β-ketovaleryl-CoA + NADPH ⇌ (R)-3-hydroxyvaleryl-CoA + NADP(+)  (intracellular)

80. MNXR63284_i, EC 1.1.1.36
   H(+) + NADPH + acetoacetyl-CoA ⇌ (R)-3-hydroxybutanoyl-CoA(4-) + NADP(+)  (intracellular)

81. MNXR21506_i, EC 1.1.1.100
   H(+) + a 3-oxo-glutaryl-[acp] methyl ester + NADPH ⇌ a 3R-hydroxyglutaryl-[acp] methyl ester + NADP(+)  (intracellular)

82. MNXR21507_i, EC 4.2.1.59
   a 3R-hydroxyglutaryl-[acp] methyl ester ⇌ an enoylglutaryl-[acp] methyl ester + H2O  (intracellular)

83. MNXR21508_i, EC 1.3.1.10
   H(+) + an enoylglutaryl-[acp] methyl ester + NADPH ⇌ a glutaryl-[acp] methyl ester + NADP(+)  (intracellular)

84. MNXR37413_i, EC 2.3.1.41
   a 3-oxo-pimelyl-[acp] methyl ester + CO(2) + holo-[acyl-carrier protein] ⇌ a glutaryl-[acp] methyl ester + a malonyl-[acp]  (intracellular)
   Genes: MetaCyc_GHHY_1432_MONOMER or MetaCyc_GHHY_3187_MONOMER

85. MNXR62388_i, EC 2.3.1.180
   a 3-oxo-glutaryl-[acp] methyl ester + CoA + CO(2) ⇌ a malonyl-[acp] + malonyl-CoA methyl ester  (intracellular)

86. MNXR36778_i, EC 2.3.1.179
   a 3-oxo-cis-vaccenoyl-[acp] + CO(2) + holo-[acyl-carrier protein] ⇌ a palmitoleoyl-[acp] + a malonyl-[acp]  (intracellular)

87. MNXR37888_i, EC 3.1.2.14
   H2O + a palmitoleoyl-[acp] ⇌ H(+) + holo-[acyl-carrier protein] + palmitoleate  (intracellular)

88. MNXR37887_i, EC 3.1.2.14
   H2O + a palmitoyl-[acp] ⇌ H(+) + palmitate + holo-[acyl-carrier protein]  (intracellular)

89. MNXR63775_i, EC 3.1.2.14
   H2O + a stearoyl-[acp] ⇌ H(+) + stearate + holo-[acyl-carrier protein]  (intracellular)

90. MNXR63989_i, EC 2.3.1.181
   an octanoyl-[acp] + lipoylprotein ⇌ a [lipoyl-carrier protein] N6-octanoyl-L-lysine + holo-[acyl-carrier protein]  (intracellular)
   Genes: MetaCyc_GHHY_1364_MONOMER

91. MNXR63990_i, EC 2.8.1.8
   2 5'-deoxyadenosine + 2 L-methionine zwitterion + a [lipoyl-carrier protein] N6-lipoyl-L-lysine ⇌ 2 S-adenosyl-L-methionine + a [lipoyl-carrier protein] N6-octanoyl-L-lysine + 2 hydrogen sulfide  (intracellular)
   Genes: MetaCyc_GHHY_1289_MONOMER

92. MNXR63877_i
   ATP + octanoate + lipoylprotein ⇌ diphosphate(3-) + AMP + a [lipoyl-carrier protein] N6-octanoyl-L-lysine  (intracellular)

93. MNXR22341_i, EC 6.2.1.3
   diphosphate(3-) + AMP + 3-[(3aS,4S,7aS)-7a-methyl-1,5-dioxo-octahydro-1H-inden-4-yl]propanoyl-CoA ⇌ CoA + ATP + 9,17-dioxo-1,2,3,4,10,19-hexanorandrostan-5-oate  (intracellular)

94. MNXR22359_i, EC 6.2.1.-
   diphosphate(3-) + AMP + 3,24-dioxocholest-4-en-26-oyl-CoA ⇌ CoA + ATP + 3,24-dioxo-cholest-4-en-26-oate  (intracellular)

95. MNXR62686_i, EC 3.1.2.-
   2 H(+) + propanoyl-CoA + 3,24-dioxo-cholest-4-en-26-oate ⇌ 3-oxo-24-(isopropanoyl)-cholest-4,24-dien-26-oyl-CoA + H2O  (intracellular)

96. MNXR22361_i, EC 6.4.1.-
   H(+) + 3-oxo-24-(isopropanoyl)-cholest-4,24-dien-26-oyl-CoA + ADP + phosphate ⇌ 3-oxo-24-ethyl-cholest-4,24-dien-26-oyl-CoA + ATP + bicarbonate  (intracellular)

97. MNXR62687_i, EC 1.3.99.-
   3-oxo-24-ethyl-cholest-4,24-dien-26-oyl-CoA + AH2 ⇌ 3-oxo-24-ethyl-cholest-4-en-26-oyl-CoA + an oxidized electron acceptor  (intracellular)

98. MNXR22363_i, EC 6.2.1.-
   2 H(+) + 3-oxo-24-ethyl-cholest-4-en-26-oate + CoA + ATP ⇌ 3-oxo-24-ethyl-cholest-4-en-26-oyl-CoA + diphosphate(3-) + AMP  (intracellular)

99. MNXR21397_i, EC 6.3.1.-
   H(+) + diphosphate(3-) + N-acetylmuramoyl-L-alanyl-D-isoglutaminyl-N-(β-D-asparaginyl)-L-lysyl-D-alanyl-D-alanine-diphosphoundecaprenyl-N-acetylglucosamine + AMP ⇌ N-acetylmuramoyl-L-alanyl-D-isoglutaminyl-N-(β-D-asparatyl)-L-lysyl-D-alanyl-D-alanine-diphosphoundecaprenyl-N-acetylglucosamine + NH4(+) + ATP  (intracellular)
   Genes: MetaCyc_GHHY_1949_MONOMER or MetaCyc_GHHY_2567_MONOMER or MetaCyc_GHHY_2636_MONOMER

100. Cystathionine L-homocysteine-lyase (deaminating), EC 4.4.1.8
   H2O + cystathionine ⇌ homocysteine zwitterion + NH4(+) + pyruvate  (intracellular)
   Genes: Sala_2413 or Sala_3059

101. MNXR37222_i, EC 2.5.1.61
   4 H(+) + H2O + 4 porphobilinogen(1-) ⇌ 4 H(+) + 4 NH4(+) + hydroxymethylbilane  (intracellular)
   Genes: MetaCyc_GHHY_2917_MONOMER

102. MNXR32575_i, EC 4.2.1.75
   H2O + uroporphyrinogen III(8-) ⇌ hydroxymethylbilane  (intracellular)
   Genes: MetaCyc_GHHY_2918_MONOMER

103. MNXR63351_i
   2 H(+) + H2O + dioxygen + 4-Imidazolone-5-propanoate ⇌ NH4(+) + formate + 4-oxoglutaramate  (intracellular)

104. GTP 7,8-8,9-dihydrolase, EC 3.5.4.16
   H2O + GTP ⇌ H(+) + formate + 7,8-dihydroneopterin 3'-triphosphate(4-)  (intracellular)
   Genes: MetaCyc_GHHY_1940_MONOMER

105. MNXR22864_i
   H2O + formyl-isoglutamine ⇌ formate + L-isoglutamine  (intracellular)

106. glycinamide ribonucleotide transformylase, EC 2.1.2.-
   H(+) + N(2)-formyl-N(1)-(5-phospho-D-ribosyl)glycinamide(2-) + ADP + phosphate ⇌ ATP + formate + N(1)-(5-phospho-D-ribosyl)glycinamide(1-)  (intracellular)

107. Formyl-L-methionyl peptide amidohydrolase, EC 3.5.1.88
   H2O + formyl-L-methionyl peptide ⇌ H(+) + formate + methionyl peptide  (intracellular)
   Genes: MetaCyc_GHHY_250_MONOMER

108. MNXR37029_i, EC 3.5.1.9
   H2O + N-formylkynurenine ⇌ 3 H(+) + L-kynurenine zwitterion + formate  (intracellular)
   Genes: MetaCyc_GHHY_1404_MONOMER

109. MNXR57577_i, EC 4.1.99.17
   3 H(+) + 5'-deoxyadenosine + formate + L-methionine zwitterion + 4-amino-2-methyl-5-phosphonatomethylpyrimidine(2-) + carbon monoxide ⇌ S-adenosyl-L-methionine + 5-amino-1-(5-phosphonato-D-ribosyl)imidazol-3-ium  (intracellular)
   Genes: MetaCyc_GHHY_2406_MONOMER

110. MNXR24116_i
   H(+) + S-adenosyl-L-homocysteine + a [protein]-N5-methyl-L-glutamine ⇌ S-adenosyl-L-methionine + a [protein]-L-glutamine  (intracellular)
   Genes: MetaCyc_GHHY_2753_MONOMER

111. MNXR61515_i, EC 2.3.2.13
   an alkylamine + a [protein]-L-glutamine ⇌ NH4(+) + a protein-N5-alkylglutamine  (intracellular)
   Genes: MetaCyc_GHHY_1839_MONOMER or MetaCyc_GHHY_2816_MONOMER

112. MNXR24226_i
   H(+) + NH4(+) ⇌ NH4(+)  (intracellular)

113. MNXR62931_i, EC 1.4.3.19
   H(+) + 2-iminoacetate + H2O ⇌ NH4(+) + glyoxylate  (intracellular)

114. MNXR3074_i, EC 4.1.3.1
   D-threo-isocitrate(3-) ⇌ succinate(2-) + glyoxylate  (intracellular)
   Genes: MetaCyc_GHHY_949_MONOMER

115. R02508, EC 2.5.1.48
   H(+) + succinate(2-) + cystathionine ⇌ L-cysteine zwitterion + O-succinyl-L-homoserinate(1-)  (intracellular)
   Genes: Sala_1086

116. MNXR24160_i, EC 2.8.1.7
   L-cysteine zwitterion + an L-cysteine desulfurase ⇌ L-alanine zwitterion + an [L-cysteine desulfurase]-S-sulfanyl-L-cysteine  (intracellular)
   Genes: MetaCyc_GHHY_797_MONOMER

117. MNXR49618_i
   an L-cysteine desulfurase + S-sulfanyl-[acceptor] ⇌ an [L-cysteine desulfurase]-S-sulfanyl-L-cysteine + a sulfur acceptor  (intracellular)
   Genes: MetaCyc_GHHY_797_MONOMER

118. MNXR22178_i, EC 2.8.1.11
   a carboxy-adenylated small subunit of molybdopterin synthase + an [L-cysteine desulfurase]-S-sulfanyl-L-cysteine ⇌ a thiocarboxylated small subunit of molybdopterin synthase + AMP + an L-cysteine desulfurase  (intracellular)

119. MNXR63500_i, EC 2.8.1.12
   2 a small subunit of molybdopterin synthase + molybdopterin(3-) ⇌ 2 a thiocarboxylated small subunit of molybdopterin synthase + precursor Z + H2O  (intracellular)
   Genes: MetaCyc_GHHY_1163_MONOMER

120. MNXR9544_i, EC 4.1.99.18
   diphosphate(3-) + precursor Z ⇌ GTP  (intracellular)
   Genes: MetaCyc_GHHY_1678_MONOMER

121. MNXR22265_i
   AMP + an L-cysteine desulfurase + a thiocarboxy-adenylated-[ThiS-Protein] ⇌ an [L-cysteine desulfurase]-S-sulfanyl-L-cysteine + a carboxy-adenylated-[ThiS sulfur-carrier protein]  (intracellular)

122. MNXR24016_i
   a ThiI sulfur-carrier protein + AMP + a thiocarboxy-adenylated-[ThiS-Protein] ⇌ a [ThiI sulfur-carrier protein]-S-sulfanylcysteine + a carboxy-adenylated-[ThiS sulfur-carrier protein]  (intracellular)

123. MNXR49832_i, EC 2.8.1.7
   L-cysteine zwitterion + a [ThiI sulfur-carrier protein]-L-cysteine ⇌ a [ThiI sulfur-carrier protein]-S-sulfanylcysteine + L-alanine zwitterion  (intracellular)
   Genes: MetaCyc_GHHY_797_MONOMER

124. MNXR62633_i, EC 2.8.1.7
   H(+) + L-cysteine zwitterion + a sulfur acceptor ⇌ L-alanine zwitterion + S-sulfanyl-[acceptor]  (intracellular)
   Genes: MetaCyc_GHHY_797_MONOMER

125. MNXR49040_i, EC 2.8.1.6
   H(+) + biotin + 2 5'-deoxyadenosine + 2 L-methionine zwitterion + an unsulfurated sulfur acceptor ⇌ dethiobiotin(1-) + 2 S-adenosyl-L-methionine + S-sulfanyl-[acceptor]  (intracellular)
   Genes: MetaCyc_GHHY_1229_MONOMER

126. MNXR49860_i, EC 2.8.1.-
   H(+) + S-adenosyl-L-homocysteine + 5'-deoxyadenosine + L-methionine zwitterion + an unsulfurated sulfur acceptor + 2-methylthio-N-6-isopentyl adenosine-37 tRNA ⇌ 2 S-adenosyl-L-methionine + N-6-isopentyl adenosine-37 tRNA + S-sulfanyl-[acceptor]  (intracellular)
   Genes: MetaCyc_GHHY_2093_MONOMER